iCbes, Genome-scale metabolic model of Cladicellulosiruptor bescii (zhanglab/GEM-iCbes): "Riboflavin metabolism"
Organism: an organism or community that the file does not name
9 reactions and 5 genes.

- 3 H2O + GTP -> Diphosphate + Formate + 2 H+ + 2,5-Diamino-6-(5-phospho-D-ribosylamino)pyrimidin-4(3H)-one in the cytosol. GTP 7,8-8,9-dihydrolase (diphosphate-forming) (EC 3.5.4.25), encoded by Athe_0562.
- D-Ribulose 5-phosphate <-> Formate + H+ + L-3,4-Dihydroxybutan-2-one 4-phosphate in the cytosol. D-ribulose 5-phosphate formate-lyase (L-3,4-dihydroxybutan-2-one 4-phosphate-forming) (EC 4.1.99.12), encoded by Athe_0562.
- 5-Amino-6-(1-D-ribitylamino)uracil + L-3,4-Dihydroxybutan-2-one 4-phosphate <-> 2 H2O + Orthophosphate + H+ + 6,7-Dimethyl-8-(D-ribityl)lumazine in the cytosol. 5-amino-6-(D-ribitylamino)uracil butanedionetransferase (EC 2.5.1.78), encoded by Athe_0561.
- H+ + 2 6,7-Dimethyl-8-(D-ribityl)lumazine -> Riboflavin + 5-Amino-6-(1-D-ribitylamino)uracil in the cytosol. 6,7-Dimethyl-8-(1-D-ribityl)lumazine:6,7-dimethyl-8-(1-D-ribityl)lumazine 2,3-butanediyltransferase (EC 2.5.1.9), encoded by Athe_0563.
- ATP + Riboflavin <-> ADP + FMN + H+ in the cytosol. ATP:riboflavin 5'-phosphotransferase (EC 2.7.1.26), encoded by Athe_1055.
- ATP + FMN + H+ <-> Diphosphate + FAD in the cytosol. ATP:FMN adenylyltransferase (EC 2.7.7.2), encoded by Athe_1055.
- H2O + 5-Amino-6-(5'-phospho-D-ribitylamino)uracil <-> Orthophosphate + 5-Amino-6-(1-D-ribitylamino)uracil in the cytosol. 5-amino-6-(5-phospho-D-ribitylamino)uracil phosphohydrolase (EC 3.1.3.104), no gene assigned.
- H2O + 2,5-Diamino-6-(5-phospho-D-ribosylamino)pyrimidin-4(3H)-one <-> Ammonia + 5-Amino-6-(5'-phosphoribosylamino)uracil in the cytosol. 2,5-Diamino-6-hydroxy-4-(5-phosphoribosylamino)-pyrimidine 2-aminohydrolase (EC 3.5.4.26), encoded by Athe_0564.
- NADP+ + 5-Amino-6-(5'-phospho-D-ribitylamino)uracil <-> NADPH + H+ + 5-Amino-6-(5'-phosphoribosylamino)uracil in the cytosol. 5-amino-6-(5-phosphoribitylamino)uracil:NADP+ 1'-oxidoreductase (EC 1.1.1.193), encoded by Athe_0564.